Vitamin B6 metabolism in Ligilactobacillus agilis
Subsystem of Lactobacillus agilis strain La3 (Tjmoutinho/Lactobacillus), a genome-scale metabolic model of Ligilactobacillus agilis. It holds 7 reactions and 5 genes.
The model file names no subsystems; reactions are grouped by the subsystem or pathway that their identifiers have in BiGG, VMH, KEGG or MetaCyc, so a group may be only a fragment of its pathway.

- H2O + NAD + D-Erythrose4-phosphate → NADH + 2 H+ + 4-Phosphoerythronate in the cytosol. D-erythrose 4-phosphate:NAD+ oxidoreductase (EC 1.2.1.72), encoded by 1601_._9_._peg_._188.
- ATP + Pyridoxal ⇌ ADP + Pyridoxal phosphate + H+ in the cytosol. ATP:pyridoxal 5'-phosphotransferase (EC 2.7.1.35), encoded by 1601_._9_._peg_._1955 or 1601_._9_._peg_._2006.
- H2O + 4-(Phosphonooxy)-threonine → Phosphate + 4-Hydroxy-L-threonine in the cytosol. O-Phospho-4-hydroxy-L-threonine phospho-lyase (adding water) (EC 4.2.3.1), encoded by 1601_._9_._peg_._2004.
- ATP + Pyridoxol ⇌ ADP + H+ + Pyridoxine phosphate in the cytosol. ATP:pyridoxine 5'-phosphotransferase (EC 2.7.1.-, 2.7.1.35), encoded by 1601_._9_._peg_._1955 or 1601_._9_._peg_._2006.
- ATP + PM ⇌ ADP + H+ + Pyridoxamine phosphate in the cytosol. ATP:pyridoxal 5'-phosphotransferase (EC 2.7.1.35), encoded by 1601_._9_._peg_._1955 or 1601_._9_._peg_._2006.
- 2-Oxoglutarate + 4-(Phosphonooxy)-threonine ⇌ L-Glutamate + 2-Oxo-3-hydroxy-4-phosphobutanoate in the cytosol. O-Phospho-4-hydroxy-L-threonine:2-oxoglutarate aminotransferase (EC 2.6.1.52), encoded by 1601_._9_._peg_._1717.
- L-Glutamine + Glyceraldehyde3-phosphate + D-Ribulose5-phosphate → 3 H2O + Phosphate + Pyridoxal phosphate + L-Glutamate + H+ in the cytosol. Pyridoxal 5-phosphate synthase, no gene assigned.

Genes: 1601_._9_._peg_._188, 1601_._9_._peg_._1955, 1601_._9_._peg_._2006, 1601_._9_._peg_._2004, 1601_._9_._peg_._1717